Selenoamino acid metabolism in Lactobacillus paracasei subsp tolerans Lpl14
Subsystem of AGORA2 Lactobacillus paracasei subsp tolerans Lpl14, a genome-scale metabolic model of Lactobacillus paracasei subsp tolerans Lpl14, version 2.01. It holds 3 reactions and 5 genes.
Reactions are grouped by the subsystem they have in other AGORA2 strains.

- Water + selenomethionine <-> 2-Oxobutanoate + Methaneselenol + Ammonium in the cytoplasm. Cystathionine Gamma-Lyase (EC 4.4.1.1), encoded by 1256229.3.1636.peg. KEGG R04770.
- Water + Se-Adenosylselenohomocysteine -> Adenosine + Selenohomocysteine in the cytoplasm. Se-Adenosylselenohomocysteine Hydrolase (EC 3.3.1.1), encoded by LPL14_RS11485. MetaNetX MNXR4794.
- Selenophosphate + L-Seryl-tRNA(Sec) -> proton + hydrogenphosphate + L-Selenocysteinyl-tRNA(Sec) in the cytoplasm. selenocysteine synthase (EC 2.9.1.1), encoded by WP_003584682.1 or LPL14_RS10040 or LPL14_RS10830.

Genes: 1256229.3.1636.peg, LPL14_RS11485, WP_003584682.1, LPL14_RS10040, LPL14_RS10830